851.301 (emmamglass/PATHGENN): Reactions with no subsystem
Organism: Fusobacterium nucleatum
84 reactions and 85 genes.
Identifiers like hdi:HDIA_0030 are KEGG genes, often of other species, which seem to stand in for this genome's matching genes.

- N-Acetyl-beta-D-glucosamine + ATP <=> 2-acetamido-2-deoxy-1-O-phosphonato-alpha-D-glucopyranose + ADP + H+ in the cytosol. ATP:N-acetyl-D-glucosamine 1-phosphotransferase (EC 2.7.1.162), encoded by hdi:HDIA_0030 or sgn:SGRA_0649.
- CTP + tRNA with a 3' cytidine <=> tRNA with a 3' CC + PPi + H+ in the cytosol. CTP:tRNA cytidylyltransferase (EC 2.7.7.72), encoded by tnr:Thena_1247 or fhw:RN87_10950 or jda:BW727_100661.
- tRNA with a 3' CC + ATP <=> tRNA with a 3' CCA end + PPi + H+ in the cytosol. ATP:tRNA adenylyltransferase (EC 2.7.7.72), encoded by tnr:Thena_1247 or fhw:RN87_10950 or jda:BW727_100661.
- N-Acyl-L-homoserine lactone + H2O <=> N-Acyl-L-homoserine + H+ in the cytosol. N-acyl-L-homoserine-lactone lactonohydrolase (EC 3.1.1.81), encoded by slp:Slip_0667.
- Adenosine 3-5-bisphosphate + H2O => Phosphate + AMP in the cytosol. 3'(2'),5'-BISPHOSPHATE-NUCLEOTIDASE-RXN (EC 3.1.3.7), encoded by kst:KSMBR1_2007 or fnu:FN1011 or dat:HRM2_10850 or pdf:CD630DERM_13110.
- tRNA uridine + C15812 + ATP <=> tRNA containing s2U + C15811 + PPi + AMP in the cytosol. [enzyme]-S-sulfanylcysteine:tRNA-uridine sulfurtransferase(ATP-hydrolysing) (EC 2.8.1.4), encoded by fhw:RN87_07095 or rxy:Rxyl_1354 or fhw:RN87_05840 or fus:HMPREF0409_01522.
- Fructoselysine 6-phosphate + H2O <=> D-Lysine + beta-D-Glucose 6-phosphate in the cytosol. R08125 (EC 3.5.-.-), encoded by bacq:DOE78_04960.
- 2 GTP <=> cdiGMP + 2 PPi + 2 H+ in the cytosol. Pled (EC 2.7.7.65), encoded by mbu:Mbur_1899 or gtl:EP073_00665 or nii:Nit79A3_2098 or ddf:DEFDS_0225 or ric:BA173_06285 or dap:Dacet_1843 or nam:NAMH_0079 or sua:Saut_0637.
- H2S2O3 + O-Acetyl-L-serine + trdrd <=> trdox + Acetate + H+ + Sulfite + L-Cysteine in the cytosol. O3-Acetyl-L-serine acetate-lyase (adding hydrogen sulfide) (EC 2.5.1.47, 2.5.1.49), encoded by fus:HMPREF0409_02231 or fhw:RN87_09400 or fhw:RN87_04200 or fhw:RN87_10880.
- Citrate <=> Acetate + Oxaloacetate in the cytosol. Citrate Oxaloacetate-Lyase (Forming Acetate From The Pro-S Carboxymethyl Group Of Citrate) (EC 4.1.3.6), encoded by fnt:HMPREF0405_01917 or fne:FSDG_01197 or fnc:HMPREF0946_00988 or fnc:HMPREF0946_00989 or fnt:HMPREF0405_01919 or fnc:HMPREF0946_02024 or fnt:HMPREF0405_00365.
- Citrate (pro-3S)-lyase (thiol form) + ATP + Acetate <=> Citrate (pro-3S)-lyase (acetyl form) + PPi + AMP + H+ in the cytosol. Acetate:citrate-(pro-3S)-lyase(thiol-form) ligase (AMP-forming) (EC 6.2.1.22), encoded by fne:FSDG_01195.
- 3 H2O + NADP + H2S <=> NADPH + 5 H+ + Sulfite in the cytosol. Hydrogen Sulfide Nadp Oxidoreductase, encoded by fhw:RN87_06705 or fhw:RN87_06700 or fne:FSDG_00522.
- L-Cysteine + O-Succinyl-L-homoserine => Cystathionine + Succinate + H+ in the cytosol. O-Succinylhomoserine (Thiol)-Lyase (EC 2.5.1.48), encoded by fhw:RN87_10765.
- 0.5 L-Alanine + 0.25 L-Arginine + 0.5 L-Asparagine + 0.5 L-Aspartate + 0.05 L-Cysteine + 0.25 L-Glutamine + 0.5 L-Glutamate + 0.5 Glycine + 0.05 L-Histidine + 0.5 L-Isoleucine + 0.5 L-Leucine + 0.5 L-Lysine + 0.25 L-Methionine + 0.5 L-Phenylalanine + 0.25 L-Proline + 0.5 L-Serine + 0.5 L-Threonine + 0.05 L-Tryptophan + 0.25 L-Tyrosine + 0.5 L-Valine + H2O + 20 ATP => Protein biosynthesis + 20 ADP + 20 Phosphate in the cytosol. Protein biosynthesis, no gene assigned.
- 0.4 Protein biosynthesis + 0.15 RNA transcription + 0.05 DNA replication + 0.05 Lipid + 0.2 Cofactor Pool + 20 H2O + 20 ATP => Biomass + 20 ADP + 20 Phosphate in the cytosol. Biomass Reaction, no gene assigned.
- Monocarboxylic acid amide + H2O <=> Carboxylic acid + NH3 in the cytosol. Monocarboxylic acid amide amidohydrolase (EC 3.5.1.4), encoded by lagg:B0E33_10030 or vei:Veis_0353.
- N-Acetylmuramoyl-Ala + H2O <=> N-Acetyl-D-muramoate + L-Alanine in the cytosol. N-Acetylmuramoyl-Ala amidohydrolase (EC 3.5.1.28), encoded by fnc:HMPREF0946_00793 or fne:FSDG_00794 or srq:SR187_6300 or fhw:RN87_05245 or fnu:FN0164.
- Cobalt-precorrin 6B + 2 S-Adenosyl-L-methionine <=> Cobalt-precorrin 8 + CO2 + 2 S-Adenosyl-homocysteine + H+ in the cytosol. precorrin-6Y C5,15-methyltransferase (decarboxylating) (EC 2.1.1.132), encoded by aamb:D1866_05045 or fus:HMPREF0409_00688 or fhw:RN87_06910.
- 2-Dehydro-D-galactonate + NADP <=> 2,5-diketo-D-gluconate + NADPH + H+ in the cytosol. 2-dehydro-L-idonate:NADP+ 5-oxidoreductase (EC 1.1.1.274), encoded by fnc:HMPREF0946_01147.
- Methanol + H2O2 => Formaldehyde + 2 H2O in the cytosol. Methanol Hydrogen Peroxide Oxidoreductase (EC 1.11.1.21, 1.11.1.6, 1.11.1.7), encoded by rsa:RSal33209_0845.
- NADH + H+ + Oxidized glutathione <=> NAD + 2 GSH in the cytosol. glutathione-disulfide reductase (EC 1.8.1.7), encoded by llm:llmg_2331.
- ATP + Adenylylselenate <=> 3'-Phosphoadenylylselenate + ADP + H+ in the cytosol. ATP:adenylylsulfate 3'-phosphotransferase (EC 2.7.1.25), encoded by azm:DM194_02820 or nmv:NITMOv2_0338 or asz:ASN_3690 or pmob:HG718_01310.
- dTDPglucose <=> dTDP-galactose in the cytosol. dTDPglucose 4-epimerase (EC 5.1.3.2), encoded by sbs:Sbal117_3016 or niw:Nisw_04345 or fhw:RN87_02310.
- NAD + 4-(Phosphonooxy)-threonine => NADH + CO2 + 3-Amino-2-oxopropyl phosphate in the cytosol. 4-(phosphonooxy)threonine:NAD oxidoreductase (EC 1.1.1.262), encoded by rhk:Kim5_PC00514.
- Purine + Ribose 1-phosphate => Nebularine + Phosphate in the cytosol. Purine-Nucleoside:Phosphate Ribosyltransferase (EC 2.4.2.1), encoded by apv:Apar_0977 or fhw:RN87_05250.
- H2O + ATP + Selenomethionine <=> Se-Adenosylselenomethionine + Phosphate + PPi + H+ in the cytosol. Atp:L-Selenomethione S-Adenosyltransferase (EC 2.5.1.6), encoded by fhw:RN87_09840.
- D-Glucuronyl-N-acetyl-1,3-beta-D-galactosaminylproteoglycan + UDP-N-acetyl-D-galactosamine <=> N-Acetyl-beta-D-galactosaminyl-1,4-beta-D-glucuronyl-N-acetyl-1,3- beta-D-galactosaminylproteoglycan + UDP in the cytosol. Udp-N-Acetyl-D-Galactosamine:D-Glucuronyl-N-Acetyl-1,3-Beta-D-Galactosaminylproteoglycan Beta-1,4-N-Acetylgalactosaminyltransferase (EC 2.4.1.175), encoded by this:HZT40_01820.
- N-Acetyl-beta-D-galactosaminyl-(1->4)-beta-D- glucuronosylproteoglycan + UDPglucuronate <=> beta-D-Glucuronosyl-(1->3)-N-acetyl-beta-D-galactosaminyl-(1->4)- beta-D-glucuronosylproteoglycan + UDP in the cytosol. Alpha-D-Glucuronate:N-Acetyl-Beta-D-Galactosaminyl-(1->4)-Beta-D-Glucuronosyl-Proteoglycan 3-Beta-Glucuronosyltransferase (EC 2.4.1.226), encoded by this:HZT40_01820.
- Se-Methylselenocysteine + (5-L-Glutamyl)-peptide <=> 5-L-Glutamyl-Se-methylselenocysteine + Peptide in the cytosol. (5-L-Glutamyl)-Peptide:Se-Methylselenocysteine 5-Glutamyltransferase (EC 2.3.2.2), encoded by fnc:HMPREF0946_00541.
- Leukotriene C4 + H2O <=> LTD4 + 2-Aminoglutaric acid in the cytosol. gamma-glutamyltranspeptidase family protein (EC 2.3.2.2), encoded by fnc:HMPREF0946_00541.
- 2-Aminoglutaric acid + H+ + L-3-Cyanoalanine => gamma-Glutamyl-3-aminopropiononitrile + H2O + CO2 in the cytosol. Gamma Glutamyl Beta Aminopropiononitrile Amidohydrolase, encoded by fnc:HMPREF0946_00541.
- Aldoxime <=> R-CN + H2O in the cytosol. Acetaldehyde oxime hydro-lyase (EC 4.99.1.5), encoded by noh:G5V57_16060.
- Vitamin K + NADH + H+ <=> Reduced Vitamin K + NAD in the cytosol. NADH:(quinone-acceptor) oxidoreductase (EC 1.6.5.2), encoded by dwd:DSCW_49790 or bcz:BCE33L3128.
- 2-Hydroxyethyl-ThPP + Pyruvate <=> TPP + (2S)-2-hydroxy-2-methyl-3-oxobutanoate in the cytosol. (S)-2-Acetolactate pyruvate-lyase (carboxylating) (EC 2.2.1.6), encoded by fhw:RN87_01985 or fhw:RN87_01990.
- 2-Oxobutyrate + 2-Hydroxyethyl-ThPP <=> 2-Aceto-2-hydroxybutanoate + TPP in the cytosol. (S)-2-Aceto-2-hydroxybutanoate pyruvate-lyase (carboxylating) (EC 2.2.1.6), encoded by fhw:RN87_01985 or fhw:RN87_01990.
- Pyruvate + 2-Hydroxyethyl-ThPP <=> TPP + ALCTT in the cytosol. 2-Acetolactate pyruvate-lyase (carboxylating) (EC 2.2.1.6), encoded by fhw:RN87_01985 or fhw:RN87_01990.
- Base Q + tRNA guanine <=> tRNA queuine + Guanine in the cytosol. tRNA-guanine:queuine tRNA-ribosyltransferase (EC 2.4.2.29), encoded by psf:PSE_3210 or fus:HMPREF0409_01618.
- Carboxybiotin-carboxyl-carrier protein + Acetyl-CoA <=> Malonyl-CoA + Holo-[carboxylase] in the cytosol. Acetyl-Coa Carboxylase (Biotin-Dependent) (EC 6.4.1.2), encoded by fnc:HMPREF0946_01976 or fnt:HMPREF0405_01872.
- 4 Cytochrome c2+ + O2 + 4 H+ <=> 4 Cytochrome c3+ + 2 H2O in the cytosol. Cytochrome C Oxidase (EC 1.7.2.1, 1.9.3.1), encoded by hhy:Halhy_4875.
- 2-Propyn-1-al + H2O + NAD <=> Propynoate + NADH + 2 H+ in the cytosol. 2-Propyn-1-al:NAD+ oxidoreductase (EC 1.2.1.3), encoded by fhw:RN87_05310.
- NADH + FAD + H+ <=> NAD + FADH2 in the cytosol. Fadh2:Nad+ Oxidoreductase (EC 1.5.1.37), encoded by phs:C2L64_40515.
- [Protein]-L-serine + UDP-N-acetylglucosamine <=> [Protein]-3-O-(N-acetyl-D-glucosaminyl)-L-serine + UDP in the cytosol. UDP-N-acetyl-D-glucosamine:protein-O-beta-N-acetyl-D-glucosaminyl transferase (EC 2.4.1.255), encoded by pfe:PSF113_0741.
- Lipoamide + H+ + 3-Methyl-2-oxobutanoate => S-(2-Methylpropionyl)-dihydrolipoamide + CO2 in the cytosol. 3-Methyl-2-Oxobutanoate:Lipoamide Oxidoreductase(Decarboxylating And Acceptor-2-Methylpropanoylating) (EC 1.2.4.4), encoded by vbl:L21SP4_02476 or sta:STHERM_c19760.
- 2-Oxo-3-methylvalerate + H+ + Lipoamide <=> S-(2-Methylbutanoyl)-dihydrolipoamide + CO2 in the cytosol. 2-oxoisovalerate dehydrogenase, putative / 3-methyl-2-oxobutanoate dehydrogenase, putative / branched-chain alpha-keto acid dehydrogenase E1 alpha subunit, putative (EC 1.2.4.4), encoded by vbl:L21SP4_02476 or sta:STHERM_c19760.
- 7 H+ + Selenite + 6 Reducedferredoxin <=> 3 H2O + Selenide + 6 Oxidizedferredoxin in the cytosol. Hydrogen-sulfide:ferredoxin oxidoreductase (EC 1.8.7.1), encoded by fhw:RN87_08145.
- Undecaprenyl phosphate alpha-L-Ara4N + kdo2-lipid a <=> alpha-Kdo-(2->4)-alpha-Kdo-(2->6)-[4-P-L-Ara4N]-lipid A + (2Z,6Z,10Z,14Z,18Z,22Z,26Z,30Z,34E,38E)-3,7,11,15,19,23,27,31,35,39,43-undecamethyltetratetraconta-2,6,10,14,18,22,26,30,34,38,42-undecaen-1-yl phosphate in the cytosol. 4-amino-4-deoxy-alpha-L-arabinopyranosyl ditrans,octacis-undecaprenyl phosphate:KDO2-lipid A 4-amino-4-deoxy-alpha-L-arabinopyranosyltransferase (EC 2.4.2.43), encoded by oaq:DZC78_05535.
- (2Z,6Z,10Z,14Z,18Z,22Z,26Z,30Z,34E,38E)-3,7,11,15,19,23,27,31,35,39,43-undecamethyltetratetraconta-2,6,10,14,18,22,26,30,34,38,42-undecaen-1-yl phosphate + UDP-glucose <=> alpha-D-Glucopyranosyl-diphospho-ditrans,octacis-undecaprenol + UMP in the cytosol. UDP-glucose:ditrans,octacis-undecaprenyl-phosphate glucose phosphotransferase (EC 2.7.8.31), encoded by xtw:AB672_04655.
- Lipid IV(A) + Undecaprenyl phosphate alpha-L-Ara4N <=> Lipid IIA + (2Z,6Z,10Z,14Z,18Z,22Z,26Z,30Z,34E,38E)-3,7,11,15,19,23,27,31,35,39,43-undecamethyltetratetraconta-2,6,10,14,18,22,26,30,34,38,42-undecaen-1-yl phosphate in the cytosol. Undecaprenyl Phosphate-Alpha-L-Ara4N Transferase (EC 2.4.2.43), encoded by oaq:DZC78_05535.
- kdo2-lipid iva + Undecaprenyl phosphate alpha-L-Ara4N <=> 4'-alpha-L-Ara4N-alpha-KDO-(2->4)-alpha-KDO-(2->6)-lipid IVA + (2Z,6Z,10Z,14Z,18Z,22Z,26Z,30Z,34E,38E)-3,7,11,15,19,23,27,31,35,39,43-undecamethyltetratetraconta-2,6,10,14,18,22,26,30,34,38,42-undecaen-1-yl phosphate in the cytosol. Undecaprenyl Phosphate-Alpha-L-Ara4N Transferase (EC 2.4.2.43), encoded by oaq:DZC78_05535.
- 5beta-Cholestane-3alpha,7alpha,26-triol + NAD <=> NADH + H+ + 3alpha,7alpha-Dihydroxy-5beta-cholestan-26-al in the cytosol. rxn03282 (EC 1.1.1.1), encoded by rpc:RPC_2974.
- 3alpha,7alpha-Dihydroxy-5beta-cholestan-26-al + H2O + NAD <=> 3alpha,7alpha-Dihydroxy-5beta-cholestanate + NADH + 2 H+ in the cytosol. 3alpha,7alpha-Dihydroxy-5beta-cholestan-26-al:NAD+ oxidoreductase (EC 1.2.1.3), encoded by fhw:RN87_05310.
- 3 Quinolinate + H+ + 5 PRPP => 13 CO + 6 PPi + 3 Nicotinate ribonucleotide in the cytosol. Nicotinate Nucleotide Pyrophosphate Phosphoribosyltransferase Carboxylating, encoded by fus:HMPREF0409_01960.
- CDP-1,2-ditetradecanoylglycerol + H2O <=> 1,2-ditetradecanoyl-sn-glycerol 3-phosphate + CMP + H+ in the cytosol. CDP-Diacylglycerol pyrophostatase (n-C14:0) (EC 3.6.1.26), no gene assigned.
- 1,2-Diacyl-sn-glycerol ditetradecanoyl + ATP <=> ADP + 1,2-ditetradecanoyl-sn-glycerol 3-phosphate in the cytosol. diacylglycerol kinase (n-C14:0) (EC 2.7.1.107), no gene assigned.
- 1-tetradecanoyl-sn-glycerol 3-phosphate + H+ + Myristoyl-ACP <=> 1,2-ditetradecanoyl-sn-glycerol 3-phosphate + ACP in the cytosol. 1-tetradecanoyl-sn-glycerol 3-phosphate O-acyltransferase (n-C14:0) (EC 2.3.1.51), no gene assigned.
- Glycerol-3-phosphate + Myristoyl-ACP <=> ACP + 1-tetradecanoyl-sn-glycerol 3-phosphate in the cytosol. glycerol-3-phosphate acyltransferase (C14:0) (EC 2.3.1.15), no gene assigned.
- CTP + Sedoheptulose7-phosphate <=> H+ + CDP + Sedoheptulose 1,7-bisphosphate in the cytosol. CTP:Sedoheptulose 7-phosphate 1-phosphotransferase (EC 2.7.1.11), no gene assigned.
- 8 NADH + PPi + AMP + 9 Acetyl-CoA + 9 H+ + 8 FADH2 => ocdca + 8 H2O + ATP + 8 NAD + 9 CoA + 8 FAD in the cytosol. Fatty acid oxidation (octadecanoate), no gene assigned.
- 1-octadecanoyl-sn-glycerol 3-phosphate + H2O <=> H+ + Glycerol-3-phosphate + ocdca in the cytosol. Lysophospholipase L1 (2-acylglycerophosphotidate, n-C18:0) (periplasm) (EC 3.1.1.5), no gene assigned.
- Glycerol-3-phosphate + CDP-1,2-ditetradecanoylglycerol <=> Phosphatidylglycerophosphate ditetradecanoyl + CMP in the cytosol. Phosphatidylglycerol synthase (n-C14:0) (EC 2.7.8.5), no gene assigned.
- 0.005 Phosphatidylglycerophosphate dihexadecanoyl + 0.005 Diglucosyl-1,2 dipalmitoylglycerol + 0.005 Diglucosyl-1,2 dimyristoylglycerol + 0.005 Monoglucosyl-1,2 dipalmitoylglycerol + 0.005 Monoglucosyl-1,2 dimyristoylglycerol + 0.005 Phosphatidylglycerophosphate ditetradecanoyl + 0.005 Phosphatidylglycerol dioctadecanoyl => Lipid in the cytosol. Lipid composition, no gene assigned.
- CDP-1,2-dihexadecanoylglycerol + Glycerol-3-phosphate <=> CMP + Phosphatidylglycerophosphate dihexadecanoyl in the cytosol. Phosphatidylglycerol synthase (n-C16:0) (EC 2.7.8.5), no gene assigned.
- H2O + 2-hexadecanoyl-sn-glycerol 3-phosphate <=> 2 H+ + Glycerol-3-phosphate + Palmitate in the cytosol. Lysophospholipase L2 (2-acylglycerophosphotidate, n-C16:0) (EC 3.1.1.5), no gene assigned.
- H2O + 1,2-dihexadecanoyl-sn-glycerol 3-phosphate <=> 2-hexadecanoyl-sn-glycerol 3-phosphate + H+ + Palmitate in the cytosol. Phospholipase A1 (phosphatidate, n-C16:0) (periplasm) (EC 3.1.1.32), no gene assigned.
- H2O + 1,2-dioctadecanoyl-sn-glycerol 3-phosphate <=> 2 H+ + ocdca + 1-octadecanoyl-sn-glycerol 3-phosphate in the cytosol. Phospholipase A2 (phosphatidate, n-C18:0) (periplasm) (EC 3.1.1.4), no gene assigned.
- ATP + Deoxycytidine => H+ + dCMP + dGDP in the cytosol. Deoxycytidine kinase (EC 2.7.1.74), no gene assigned.
- dATP + 0.5 dCTP + TTP + 0.5 dGTP + 4 ATP + H2O => DNA replication + 4 ADP + 4 Phosphate + PPi in the cytosol. DNA replication, no gene assigned.
- 12 Reduced-ferredoxins + 40 H2O + 40 ATP + N2 <=> 12 Oxidized-ferredoxins + 40 ADP + 40 Phosphate + 2 NH3 + 26 H+ + 3 H2 in the cytosol. rxn41598_c (EC 1.18.6.2), no gene assigned.
- 1,2-Diacyl-sn-glycerol dihexadecanoyl + ATP <=> 1,2-dihexadecanoyl-sn-glycerol 3-phosphate + ADP in the cytosol. diacylglycerol kinase (n-C16:0) (EC 2.7.1.107), no gene assigned.
- CDP-1,2-dihexadecanoylglycerol + H2O <=> CMP + H+ + 1,2-dihexadecanoyl-sn-glycerol 3-phosphate in the cytosol. CDP-Diacylglycerol pyrophostatase (n-C16:0) (EC 3.6.1.26), no gene assigned.
- UDP-glucose + 1,2-Diacyl-sn-glycerol dihexadecanoyl <=> UDP + Monoglucosyl-1,2 dipalmitoylglycerol in the cytosol. palmitoyl-UDP-glucosyltransferase (monoglucosyl), no gene assigned.
- UDP-glucose + Monoglucosyl-1,2 dipalmitoylglycerol <=> UDP + Diglucosyl-1,2 dipalmitoylglycerol in the cytosol. palmitoyl-UDP-glucosyltransferase (diglucosyl), no gene assigned.
- 3 O2 + 6 H+ + ProtoporphyrinogenIX <=> 6 H2O + Protoporphyrin in the cytosol. Protoporphyrinogen oxidase (EC 1.3.3.4), no gene assigned.
- 4 O2 + 2 L-Arginine + 4 H+ + 3 Reduced-flavodoxins <=> 4 H2O + 2 Citrulline + 2 NO + 3 Oxidized-flavodoxins in the cytosol. rxn40643_c (EC 1.14.14.47), no gene assigned.
- H2O + ATP + CO2 + AIR => ADP + Phosphate + 2 H+ + 5'-Phosphoribosyl-4-carboxy-5-aminoimidazole in the cytosol. phosphoribosylaminoimidazole carboxylase (ATP-dependent), no gene assigned.
- H2O [extracellular] + ATP [cytosol] + 2 K+ [extracellular] + 3 Na+ [extracellular] <=> 2 K+ [cytosol] + ADP [cytosol] + Phosphate [cytosol] + H+ [cytosol] + 3 Na+ [cytosol]. Sodium Pump (EC 3.6.3.9, 7.2.2.l), no gene assigned.
- 0.005 Pyridoxol + 0.005 BIOT + 0.005 PAN + 0.005 Folate + 0.005 Nicotinamide + 0.005 ABEE + 0.005 Riboflavin + 0.005 Thiamin + 0.005 Co2+ + 0.005 Mn2+ + 0.005 Mg + 0.005 Na+ + 0.005 Ca2+ + 0.005 Fe2+ + 0.005 K+ + 0.005 Cl- + 0.005 Acetyl-CoA + 0.0005 CoA + 0.0005 FAD + 0.005 NAD + 0.005 NADH + 0.005 NADP + 0.005 NADPH + 0.005 ATP + 0.005 ADP + 0.5 Phosphate + 0.005 PPi + 0.005 GTP + 0.005 GDP => Cofactor Pool in the cytosol. Cofactor Pool, no gene assigned.
- 0.5 CTP + 0.5 UTP + 2 ATP + 0.5 GTP + H2O => RNA transcription + 2 ADP + 2 Phosphate + PPi in the cytosol. RNA transcription, no gene assigned.
- 2-Oxoglutarate + 3-Aminobutanoyl-CoA <=> L-Glutamate + Acetoacetyl-CoA in the cytosol. rxn43849_c (EC 2.6.1.111), no gene assigned.
- UDP-glucose + 1,2-Diacyl-sn-glycerol ditetradecanoyl <=> UDP + Monoglucosyl-1,2 dimyristoylglycerol in the cytosol. myristoyl-UDP-glucosyltransferase (monoglucosyl), no gene assigned.
- UDP-glucose + Monoglucosyl-1,2 dimyristoylglycerol <=> UDP + Diglucosyl-1,2 dimyristoylglycerol in the cytosol. myristoyl-UDP-glucosyltransferase (diglucosyl), no gene assigned.
- 7 NADH + PPi + AMP + 8 Acetyl-CoA + 8 H+ + 7 FADH2 => 7 H2O + ATP + 7 NAD + 8 CoA + 7 FAD + Palmitate in the cytosol. Fatty acid oxidation (n-C16:0), no gene assigned.
- 2 Phosphatidylglycerol dioctadecanoyl <=> cardiolipin tetraoctadecanoyl + Glycerol in the cytosol. cardiolipin synthase (periplasmic, n-C18:0), no gene assigned.
- cardiolipin tetraoctadecanoyl + H2O <=> 1,2-dioctadecanoyl-sn-glycerol 3-phosphate + Phosphatidylglycerol dioctadecanoyl in the cytosol. cardiolipin hydrolase (periplasm, n-C18:0), no gene assigned.